ABC transporters - Idiomarina loihiensis L2TR
KEGG pathway ilo02010
Organism: Idiomarina loihiensis L2TR (Prokaryotes > Bacteria > other Gammaproteobacteria > Idiomarina)
Derived from the reference map by orthology, which does not show that the pathway is active here.
Class: Environmental Information Processing > Membrane transport

The ATP-binding cassette (ABC) transporters form one of the largest known protein families, and are widespread in bacteria, archaea, and eukaryotes. They couple ATP hydrolysis to active transport of a wide variety of substrates such as ions, sugars, lipids, sterols, peptides, proteins, and drugs. The structure of a prokaryotic ABC transporter usually consists of three components; typically two integral membrane proteins each having six transmembrane segments, two peripheral proteins that bind and hydrolyze ATP, and a periplasmic (or lipoprotein) substrate-binding protein. Many of the genes for the three components form operons as in fact observed in many bacterial and archaeal genomes. On the other hand, in a typical eukaryotic ABC transporter, the membrane spanning protein and the ATP-binding protein are fused, forming a multi-domain protein with the membrane-spanning domain (MSD) and the nucleotide-binding domain (NBD).

Interactions and regulation (reference wiring, genes placed by orthology)
* Key: -> activation, -| inhibition, => induced expression, =| repressed expression, --- binding, -+- dissociation, ..> indirect effect, -/- lost interaction, ... state change.
* Orthophosphate is linked to the complex of pstB + pstA + pstC + pstS (relation type not given)
* Sodium cation is linked to the complex of natA_2 + natB_2 (relation type not given)
* Fe3+ is linked to the complex of fbpC + fbpB + fbpA (relation type not given)
* Lipoprotein is linked to the complex of IL1517 [lolD] + IL1518 [lolC_E_F]/IL1516 [lolC_E_F] (relation type not given)
* Lipopolysaccharide is linked to the complex of yhbG + IL1946 [lptG] + IL1947 [lptF] (relation type not given)
* Heme is linked to the complex of ccmA + ccmB + ccmC (relation type not given)
* Phospholipid is linked to the complex of IL0403 [mlaF] + IL0404 [mlaE] + IL0406 [mlaC] + IL0405 [mlaD] + IL0407 [mlaB] (relation type not given)

Genes
* fbpA (IL1059): ABC-type Fe3+ transport system, periplasmic component [K02012]
* fbpB (IL1060): ABC-type Fe3+ transport system, permease component [K02011]
* fbpC (IL1061): ABC-type Fe3+ transport system, ATPase component [K02010; EC 7.2.2.7]
* IL0406: ABC-type transport system involved in resistance to organic solvents, auxiliary component [K07323]
* IL0405: ABC-type transport system involved in resistance to organic solvents, periplasmic component [K02067]
* IL0404: ABC-type transport system involved in resistance to organic solvents, permease component [K02066]
* IL0407: STAS domain [K07122]
* IL0403: ABC-type transport system involved in resistance to organic solvents, ATPase component [K02065]
* pstS (IL2109): ABC-type phosphate transport system, periplasmic component [K02040]
* pstC (IL2108): ABC-type phosphate transport system, permease component [K02037]
* pstA (IL2107): ABC-type phosphate transport system, permease component [K02038]
* pstB (IL2106): ABC-type phosphate transport system, ATPase component [K02036; EC 7.3.2.1]
* dppA (IL0733): ABC-type dipeptide transport system, periplasmic component [K19226]
* dppB (IL0734): ABC-type dipeptide transport systems, permease component [K19227]
* sapC (IL0735): ABC-type antimicrobial peptide transport system, permease component [K19228]
* sapD (IL0736): ABC-type antimicrobial peptide transport system, ATPase component [K19229]
* sapF (IL0737): ABC-type antimicrobial peptide transport system, ATPase component [K19230]
* natB_2 (IL0482): ABC-type Na+ efflux pump, permease component [K09696]
* natA_2 (IL0481): ABC-type Na+ transport system, ATPase component [K09697; EC 7.2.2.4]
* IL1518: ABC-type transport system, involved in lipoprotein release, permease component [K09808]
* IL1516: ABC-type transport system, involved in lipoprotein release, permease component [K09808]
* IL1517: ABC-type transport system, involved in lipoprotein release, ATPase component [K09810; EC 7.6.2.-]
* ccmD (IL1103): Heme exporter protein D [K02196]
* ccmC (IL1104): ABC-type transport system involved in cytochrome c biogenesis, permease component [K02195]
* ccmB (IL1105): ABC-type transport system involved in cytochrome c biogenesis, permease component [K02194]
* ccmA (IL1106): ABC-type transport system involved in cytochrome c biogenesis, ATPase component [K02193; EC 7.6.2.5]
* IL1947: Predicted permease [K07091]
* IL1946: Predicted permease [K11720]
* yhbG (IL0397): Unclassified ABC-type transport system, ATPase component [K06861; EC 7.5.2.5]
* ftsX (IL0228): Cell division protein FtsX [K09811]
* ftsE (IL0227): FtsE [K09812]
* IL1513: ABC-type multidrug transport system, ATPase and permease components [K11085; EC 7.5.2.6]
* IL2541: ABC-type multidrug transport system, ATPase and permease components [K18893]
